Pentose phosphate pathway in Methylocystis parvus
Subsystem of iMJC1_nov23 (hanepira/GSMM_iMJC1), a genome-scale metabolic model of Methylocystis parvus. It holds 7 reactions and 5 genes.
The model file names no subsystems; reactions are grouped by the subsystem or pathway that their identifiers have in BiGG, VMH, KEGG or MetaCyc, so a group may be only a fragment of its pathway.

- Glyceraldehyde3-phosphate + Sedoheptulose7-phosphate <=> D-fructose-6-phosphate + D-Erythrose4-phosphate in the cytosol_0. sedoheptulose 7 phosphate D glyceraldehyde 3 phosphate glyceronetransferase (EC 2.2.1.2), no gene assigned.
- Glyceraldehyde3-phosphate + Sedoheptulose7-phosphate <=> ribose-5-phosphate + D-Xylulose5-phosphate in the cytosol_0. Sedoheptulose 7 phosphate D glyceraldehyde 3 phosphate glycolaldehyde transferase (EC 2.2.1.1), encoded by OGR47_14105.
- ribose-5-phosphate <=> D-Ribulose5-phosphate in the cytosol_0. D ribose 5 phosphate aldose ketose isomerase (EC 5.3.1.6), encoded by OGR47_15065.
- D-Ribulose5-phosphate <=> D-Xylulose5-phosphate in the cytosol_0. D-Ribulose-5-phosphate 3-epimerase (EC 5.1.3.1), encoded by OGR47_01745 or OGR47_01745 or OGR47_14130.
- ATP + ribose-5-phosphate <=> AMP + H+ + PRPP in the cytosol_0. ATP D ribose 5 phosphate diphosphotransferase (EC 2.7.6.1), no gene assigned.
- Ribose 1-phosphate <=> ribose-5-phosphate in the cytosol_0. D-Ribose 1,5-phosphomutase (EC 5.4.2.2, 5.4.2.7), encoded by OGR47_11085.
- deoxyribose-1-phosphate <=> deoxyribose-5-phosphate in the cytosol_0. 2-Deoxy-D-ribose 1-phosphate 1,5-phosphomutase (EC 5.4.2.7), encoded by OGR47_11085.